Nicotinate and nicotinamide metabolism in Lactiplantibacillus plantarum
Subsystem of Lactobacillus plantarum strain PC520 (Tjmoutinho/Lactobacillus), a genome-scale metabolic model of Lactiplantibacillus plantarum. It holds 8 reactions and 10 genes.
The model file names no subsystems; reactions are grouped by the subsystem or pathway that their identifiers have in BiGG, VMH, KEGG or MetaCyc, so a group may be only a fragment of its pathway.

reaction | equation | compartment | EC | gene rule | PMID
Nicotinamide amidohydrolase | H2O + Nicotinamide -> NH3 + Niacin | cytosol | 3.5.1.19, 3.5.1.4 | 1590_._601_._peg_._2772 | -
Nicotinate D-ribonucleotide:diphosphate phosphoribosyltransferase | PPi + Nicotinate ribonucleotide <-> PRPP + Niacin | cytosol | 2.4.2.11 | 1590_._601_._peg_._2905 or 1590_._601_._peg_._3438 or 1590_._601_._peg_._846 | -
Nicotinate-nucleotide:pyrophosphate phosphoribosyltransferase (carboxylating) | H+ + PRPP + Quinolinate -> CO2 + PPi + Nicotinate ribonucleotide | cytosol | 2.4.2.19 | 1590_._601_._peg_._1383 | -
ATP:nicotinamide-nucleotide adenylyltransferase | ATP + Nicotinate ribonucleotide <-> PPi + Deamido-NAD | cytosol | 2.7.7.1, 2.7.7.18 | 1590_._601_._peg_._1823 or 1590_._601_._peg_._1823 | -
deamido-NAD+:ammonia ligase (AMP-forming) | ATP + NH3 + Deamido-NAD -> NAD + PPi + AMP + 2 H+ | cytosol | 6.3.1.5, 6.3.5.1 | 1590_._601_._peg_._847 | -
ATP:N-ribosylnicotinamide 5'-phosphotransferase | ATP + N-Ribosylnicotinamide <-> ADP + H+ + Nicotinamide ribonucleotide | cytosol | 2.7.1.22 | 1590_._601_._peg_._1118 or 1590_._601_._peg_._2254 | -
ATP:nicotinamide-nucleotide adenylyltransferase | ATP + Nicotinamide ribonucleotide <-> NAD + PPi | cytosol | 2.7.7.1, 2.7.7.18 | 1590_._601_._peg_._1823 | -
ATP:NAD+ 2'-phosphotransferase | ATP + NAD <-> NADP + ADP + H+ | cytosol | 2.7.1.23 | 1590_._601_._peg_._2429 | -

Genes: 1590_._601_._peg_._1383, 1590_._601_._peg_._2772, 1590_._601_._peg_._1823, 1590_._601_._peg_._2905, 1590_._601_._peg_._3438, 1590_._601_._peg_._846, 1590_._601_._peg_._1118, 1590_._601_._peg_._2254, 1590_._601_._peg_._2429, 1590_._601_._peg_._847